# Degradation of aromatic compounds - Thermodesulfobacterium geofontis
KEGG pathway top01220
Organism: Thermodesulfobacterium geofontis (Prokaryotes > Bacteria > Thermodesulfobacteriota > Thermodesulfobacterium)
Projected from a reference pathway through KEGG orthologs, so not all of it need apply to this organism.
Class: Pathway map

Reactions
* Phenol => 4-Hydroxybenzoate. 4-Hydroxybenzoate <=> Phenol + CO2 (R01238, EC 4.1.1.61). Catalysed by flavin prenyltransferase: TOPB45_1463.
* 1-Hydroxymethylnaphthalene => 1-Naphthaldehyde. 1-Hydroxymethylnaphthalene + NAD+ <=> 1-Naphthaldehyde + NADH + H+ (R06917, EC 1.1.1.1). Catalysed by alcohol dehydrogenase, propanol-preferring: TOPB45_0244.
* (2-Naphthyl)methanol => 2-Naphthaldehyde. (2-Naphthyl)methanol + NAD+ <=> 2-Naphthaldehyde + NADH + H+ (R06927, EC 1.1.1.1). Catalysed by alcohol dehydrogenase, propanol-preferring: TOPB45_0244.
